KBase model GCF_001542565.1: Reactions with no subsystem (part 2 of 2)
Organism: [Arthrobacter] sp. ATCC 21022
203 reactions and 207 genes.

reaction | equation | compartment | EC | gene rule | PMID
10-methyl-trans-dodec-2-enoyl-ACP:NADP+ oxidoreductase (A-specific) | NADPH + H+ + 10-methyl-trans-dodec-2-enoyl-ACP -> NADP + 10-methyl-dodecanoyl-ACP | cytosol | 1.3.1.0 | AUT26_RS10490 | -
10-methyl-dodecanoyl-ACP:malonyl-[acyl-carrier-protein] C-acyltransferase (decarboxylating) | Malonyl-acyl-carrierprotein- + 10-methyl-dodecanoyl-ACP -> CO2 + ACP + 12-methyl-3-oxo-tetra-decanoyl-ACP | cytosol | 2.3.1.0 | AUT26_RS14395 and AUT26_RS12030 and AUT26_RS12040 | -
12-methyl-3-oxo-tetra-decanoyl-ACP:NADP+ oxidoreductase | NADPH + H+ + 12-methyl-3-oxo-tetra-decanoyl-ACP <-> NADP + 12-methyl-3-hydroxy-tetra-decanoyl-ACP | cytosol | 1.1.1.0 | AUT26_RS08520 and AUT26_RS04790 and AUT26_RS10485 and AUT26_RS19700 and AUT26_RS09820 and AUT26_RS18065 and AUT26_RS01495 and AUT26_RS01000 and AUT26_RS17045 and AUT26_RS09660 and AUT26_RS20020 and AUT26_RS10585 and AUT26_RS08775 and AUT26_RS19770 and AUT26_RS06050 and AUT26_RS09460 and AUT26_RS04900 | -
12-methyl-3-hydroxy-tetra-decanoyl-ACP hydro-lyase | 12-methyl-3-hydroxy-tetra-decanoyl-ACP -> H2O + 12-methyl-trans-tetra-dec-2-enoyl-ACP | cytosol | 4.2.1.0 | - | -
12-methyl-trans-tetra-dec-2-enoyl-ACP:NADP+ oxidoreductase (A-specific) | NADPH + H+ + 12-methyl-trans-tetra-dec-2-enoyl-ACP -> NADP + 12-methyl-tetra-decanoyl-ACP | cytosol | 1.3.1.0 | AUT26_RS10490 | -
12-methyl-tetra-decanoyl-ACP:malonyl-[acyl-carrier-protein] C-acyltransferase (decarboxylating) | Malonyl-acyl-carrierprotein- + 12-methyl-tetra-decanoyl-ACP -> CO2 + ACP + 14-methyl-3-oxo-hexa-decanoyl-ACP | cytosol | 2.3.1.0 | AUT26_RS14395 and AUT26_RS12030 and AUT26_RS12040 | -
14-methyl-3-oxo-hexa-decanoyl-ACP:NADP+ oxidoreductase | NADPH + H+ + 14-methyl-3-oxo-hexa-decanoyl-ACP <-> NADP + 14-methyl-3-hydroxy-hexa-decanoyl-ACP | cytosol | 1.1.1.0 | AUT26_RS04790 and AUT26_RS10485 and AUT26_RS19700 and AUT26_RS01495 and AUT26_RS18065 and AUT26_RS04900 and AUT26_RS09820 and AUT26_RS10585 and AUT26_RS01000 and AUT26_RS09660 and AUT26_RS20020 and AUT26_RS17045 and AUT26_RS19770 and AUT26_RS08775 and AUT26_RS06050 and AUT26_RS09460 and AUT26_RS08520 | -
14-methyl-3-hydroxy-hexa-decanoyl-ACP hydro-lyase | 14-methyl-3-hydroxy-hexa-decanoyl-ACP -> H2O + 14-methyl-trans-hexa-dec-2-enoyl-ACP | cytosol | 4.2.1.0 | - | -
14-methyl-trans-hexa-dec-2-enoyl-ACP:NADP+ oxidoreductase (A-specific) | NADPH + H+ + 14-methyl-trans-hexa-dec-2-enoyl-ACP -> NADP + 14-methyl-hexa-decanoyl-ACP | cytosol | 1.3.1.0 | AUT26_RS10490 | -
anteisoheptadecanoyl-lipoteichoic acid synthesis (n=24), linked, N-acetylglucosamine substituted | 24 UDP-N-acetylglucosamine + Anteisoheptadecanoyllipoteichoic acid (n=24), linked, unsubstituted <-> 24 UDP + Anteisoheptadecanoyllipoteichoic acid (n=24), linked, N-acetyl-D-glucosamine | cytosol | 2.7.8.- | AUT26_RS12815 | -
citrate hydroxymutase | Citrate <-> Isocitrate | cytosol | 4.2.1.3 | AUT26_RS07855 | -
(S,S)-Butane-2,3-diol:NAD+ oxidoreductase | NAD + (S,S)-2,3-Butanediol <-> NADH + H+ + (S)-Acetoin | cytosol | - | AUT26_RS17135 | -
DNA replication | -> DNA replication | cytosol | - | AUT26_RS12170 and AUT26_RS07730 and AUT26_RS00030 and AUT26_RS11145 and AUT26_RS07775 and AUT26_RS03755 and AUT26_RS20110 and AUT26_RS07330 and AUT26_RS06490 and AUT26_RS11080 and AUT26_RS04580 and AUT26_RS00010 and AUT26_RS02900 and AUT26_RS15980 and AUT26_RS00005 and AUT26_RS07325 and AUT26_RS10030 and AUT26_RS06280 and AUT26_RS11405 and AUT26_RS10135 and AUT26_RS07580 | -
rxn12008 | Isopentenyldiphosphate + all-trans-Heptaprenyl diphosphate -> PPi + H+ + Farnesylfarnesylgeraniol | cytosol | 2.5.1.- | AUT26_RS15190 | -
(E)-octaprenyl-diphosphate:isopentenyl-diphosphate octaprenyltranstransferase | Isopentenyldiphosphate + Farnesylfarnesylgeraniol -> PPi + H+ + Solanesyl diphosphate | cytosol | 2.5.1.-, 2.5.1.84, 2.5.1.85 | AUT26_RS15190 | -
aminopeptidase | H2O + gly-asp-L <-> Glycine + L-Aspartate | cytosol | 3.4.13.18 | (AUT26_RS14370 and AUT26_RS11140 and AUT26_RS07610) or AUT26_RS07700 or (AUT26_RS11815 and AUT26_RS10535) | -
Gly-Phe aminopeptidase | H2O + Gly-Phe <-> Glycine + L-Phenylalanine | cytosol | 3.4.11.2 | (AUT26_RS14370 and AUT26_RS11140 and AUT26_RS07610) or AUT26_RS07700 or (AUT26_RS11815 and AUT26_RS10535) | -
aminopeptidase | H2O + L-alanylglycine <-> Glycine + L-Alanine | cytosol | 3.4.13.18 | (AUT26_RS14370 and AUT26_RS11140 and AUT26_RS07610) or AUT26_RS07700 or (AUT26_RS11815 and AUT26_RS10535) | -
Gly-Try aminopeptidase | H2O + Gly-Tyr <-> Glycine + L-Tyrosine | cytosol | 3.4.11.2 | (AUT26_RS14370 and AUT26_RS11140 and AUT26_RS07610) or AUT26_RS07700 or (AUT26_RS11815 and AUT26_RS10535) | -
aminopeptidase | H2O + Gly-Gln <-> Glycine + L-Glutamine | cytosol | 3.4.13.18 | (AUT26_RS14370 and AUT26_RS11140 and AUT26_RS07610) or AUT26_RS07700 or (AUT26_RS11815 and AUT26_RS10535) | -
Gly-Cys aminopeptidase | H2O + Gly-Cys <-> Glycine + L-Cysteine | cytosol | 3.4.11.2 | (AUT26_RS14370 and AUT26_RS11140 and AUT26_RS07610) or AUT26_RS07700 or (AUT26_RS11815 and AUT26_RS10535) | -
methionyl aminopeptidase | H2O + gly-glu-L <-> L-Glutamate + Glycine | cytosol | - | (AUT26_RS14370 and AUT26_RS11140 and AUT26_RS07610) or AUT26_RS07700 or (AUT26_RS11815 and AUT26_RS10535) | -
10-Formyltetrahydrofolate:L-glutamate ligase (ADP-forming) | ATP + L-Glutamate + 10-Formyltetrahydrofolate -> ADP + Phosphate + H+ + 10-Formyl-THF-L-glutamate | cytosol | 6.3.2.12, 6.3.2.17 | AUT26_RS11730 | -
methionyl aminopeptidase | H2O + ala-L-glu-L <-> L-Glutamate + L-Alanine | cytosol | - | (AUT26_RS14370 and AUT26_RS11140 and AUT26_RS07610) or AUT26_RS07700 or (AUT26_RS11815 and AUT26_RS10535) | -
4-Hydroxy-L-glutamate:2-oxoglutarate aminotransferase | 2-Oxoglutarate + 4-Hydroxy-L-glutamate <-> L-Glutamate + 4-Hydroxy-2-oxoglutarate | cytosol | 2.6.1.23 | AUT26_RS00905 and AUT26_RS03375 and AUT26_RS13890 and AUT26_RS12230 and AUT26_RS14605 and AUT26_RS01155 and AUT26_RS18565 and AUT26_RS06845 and AUT26_RS17285 | -
gamma-glutamyltranspeptidase family protein | L-Glutamate + H+ + L-3-Cyanoalanine -> H2O + CO2 + gamma-Glutamyl-3-aminopropiononitrile | cytosol | 2.3.2.2 | AUT26_RS16515 | -
methionyl aminopeptidase | H2O + ala-L-Thr-L <-> L-Alanine + L-Threonine | cytosol | - | (AUT26_RS14370 and AUT26_RS11140 and AUT26_RS07610) or AUT26_RS07700 or (AUT26_RS11815 and AUT26_RS10535) | -
aminopeptidase | H2O + Ala-Gln <-> L-Alanine + L-Glutamine | cytosol | 3.4.13.18 | (AUT26_RS14370 and AUT26_RS11140 and AUT26_RS07610) or AUT26_RS07700 or (AUT26_RS11815 and AUT26_RS10535) | -
aminopeptidase | H2O + ala-L-asp-L <-> L-Alanine + L-Aspartate | cytosol | 3.4.13.18 | (AUT26_RS14370 and AUT26_RS11140 and AUT26_RS07610) or AUT26_RS07700 or (AUT26_RS11815 and AUT26_RS10535) | -
aminopeptidase | H2O + Ala-His <-> L-Alanine + L-Histidine | cytosol | 3.4.13.18 | (AUT26_RS14370 and AUT26_RS11140 and AUT26_RS07610) or AUT26_RS07700 or (AUT26_RS11815 and AUT26_RS10535) | -
methionyl aminopeptidase | H2O + H+ + met-L-ala-L <-> L-Alanine + L-Methionine | cytosol | - | (AUT26_RS14370 and AUT26_RS11140 and AUT26_RS07610) or AUT26_RS07700 or (AUT26_RS11815 and AUT26_RS10535) | -
aminopeptidase | H2O + Gly-Met <-> Glycine + L-Methionine | cytosol | 3.4.13.18 | (AUT26_RS14370 and AUT26_RS11140 and AUT26_RS07610) or AUT26_RS07700 or (AUT26_RS11815 and AUT26_RS10535) | -
Gly-Leu aminopeptidase | H2O + Gly-Leu <-> Glycine + L-Leucine | cytosol | 3.4.11.2 | (AUT26_RS14370 and AUT26_RS11140 and AUT26_RS07610) or AUT26_RS07700 or (AUT26_RS11815 and AUT26_RS10535) | -
methionyl aminopeptidase | H2O + gly-asn-L <-> Glycine + L-Asparagine | cytosol | - | (AUT26_RS14370 and AUT26_RS11140 and AUT26_RS07610) or AUT26_RS07700 or (AUT26_RS11815 and AUT26_RS10535) | -
14-methyl-trans-pentadec-2-enoyl-ACP:NADP+ oxidoreductase (A-specific) | NADPH + H+ + 14-methyl-trans-pentadec-2-enoyl-ACP -> NADP + 14-methyl-pentadecanoyl-ACP | cytosol | 1.3.1.0 | AUT26_RS10490 | -
10-methyl-trans-undec-2-enoyl-ACP:NADP+ oxidoreductase (A-specific) | NADPH + H+ + 10-methyl-trans-undec-2-enoyl-ACP -> NADP + 10-methyl-undecanoyl-ACP | cytosol | 1.3.1.0 | AUT26_RS10490 | -
10-methyl-undecanoyl-ACP:malonyl-[acyl-carrier-protein] C-acyltransferase (decarboxylating) | Malonyl-acyl-carrierprotein- + 10-methyl-undecanoyl-ACP -> CO2 + ACP + 12-methyl-3-oxo-tridecanoyl-ACP | cytosol | 2.3.1.0 | AUT26_RS14395 and AUT26_RS12030 and AUT26_RS12040 | -
12-methyl-3-oxo-tridecanoyl-ACP:NADP+ oxidoreductase | NADPH + H+ + 12-methyl-3-oxo-tridecanoyl-ACP <-> NADP + 12-methyl-3-hydroxy-tridecanoyl-ACP | cytosol | 1.1.1.0 | AUT26_RS08520 and AUT26_RS04790 and AUT26_RS10485 and AUT26_RS19700 and AUT26_RS09820 and AUT26_RS18065 and AUT26_RS01495 and AUT26_RS01000 and AUT26_RS17045 and AUT26_RS10585 and AUT26_RS20020 and AUT26_RS09660 and AUT26_RS08775 and AUT26_RS19770 and AUT26_RS06050 and AUT26_RS09460 and AUT26_RS04900 | -
NAD kinase (dTTP) | NAD + TTP <-> NADP + H+ + dTDP | cytosol | 2.7.1.23 | AUT26_RS07250 | -
palmitoyl-lipoteichoic acid synthesis (n=24), linked, N-acetylglucosamine substituted | 24 UDP-N-acetylglucosamine + Palmitoyllipoteichoic acid (n=24), linked, unsubstituted <-> 24 UDP + Palmitoyllipoteichoic acid (n=24), linked, N-acetyl-D-glucosamine | cytosol | 2.7.8.- | AUT26_RS12815 | -
methionyl aminopeptidase | H2O + gly-pro-L -> Glycine + L-Proline | cytosol | - | (AUT26_RS14370 and AUT26_RS11140 and AUT26_RS07610) or AUT26_RS07700 or (AUT26_RS11815 and AUT26_RS10535) | -
(S)-2-methylbutanoyl-CoA:oxygen 2,3-oxidoreductase | O2 + 2 2-Methylbutyryl-CoA -> 2 H2O + 2 Tiglyl-CoA | cytosol | 1.3.99.2 | AUT26_RS10605 or AUT26_RS17955 | -
FACOAL150(anteiso) | ATP + CoA + fa4 -> PPi + AMP + fa4coa | cytosol | 6.2.1.3 | AUT26_RS18880 and AUT26_RS01510 and AUT26_RS14380 and AUT26_RS10435 and AUT26_RS07410 and AUT26_RS08895 and AUT26_RS05825 | -
8-methyl-trans-non-2-enoyl-ACP:NADP+ oxidoreductase (A-specific) | NADPH + H+ + 8-methyl-trans-non-2-enoyl-ACP -> NADP + 8-methyl-nonanoyl-ACP | cytosol | 1.3.1.0 | AUT26_RS10490 | -
8-methyl-nonanoyl-ACP:malonyl-[acyl-carrier-protein] C-acyltransferase (decarboxylating) | Malonyl-acyl-carrierprotein- + 8-methyl-nonanoyl-ACP -> CO2 + ACP + 10-methyl-3-oxo-undecanoyl-ACP | cytosol | 2.3.1.0 | AUT26_RS14395 and AUT26_RS12030 and AUT26_RS12040 | -
10-methyl-3-oxo-undecanoyl-ACP:NADP+ oxidoreductase | NADPH + H+ + 10-methyl-3-oxo-undecanoyl-ACP <-> NADP + 10-methyl-3-hydroxy-undecanoyl-ACP | cytosol | 1.1.1.0 | AUT26_RS04790 and AUT26_RS10485 and AUT26_RS19700 and AUT26_RS01495 and AUT26_RS18065 and AUT26_RS04900 and AUT26_RS09820 and AUT26_RS10585 and AUT26_RS01000 and AUT26_RS09660 and AUT26_RS20020 and AUT26_RS17045 and AUT26_RS19770 and AUT26_RS08775 and AUT26_RS06050 and AUT26_RS09460 and AUT26_RS08520 | -
6-methyl-trans-hept-2-enoyl-ACP:NADP+ oxidoreductase (A-specific) | NADPH + H+ + 6-methyl-trans-hept-2-enoyl-ACP -> NADP + 6-methyl-heptanoyl-ACP | cytosol | 1.3.1.0 | AUT26_RS10490 | -
6-methyl-heptanoyl-ACP:malonyl-[acyl-carrier-protein] C-acyltransferase (decarboxylating) | Malonyl-acyl-carrierprotein- + 6-methyl-heptanoyl-ACP -> CO2 + ACP + 8-methyl-3-oxo-nonanoyl-ACP | cytosol | 2.3.1.0 | AUT26_RS14395 and AUT26_RS12030 and AUT26_RS12040 | -
8-methyl-3-oxo-nonanoyl-ACP:NADP+ oxidoreductase | NADPH + H+ + 8-methyl-3-oxo-nonanoyl-ACP <-> NADP + 8-methyl-3-hydroxy-nonanoyl-ACP | cytosol | 1.1.1.0 | AUT26_RS08520 and AUT26_RS04790 and AUT26_RS10485 and AUT26_RS19700 and AUT26_RS09820 and AUT26_RS18065 and AUT26_RS01495 and AUT26_RS01000 and AUT26_RS17045 and AUT26_RS09660 and AUT26_RS20020 and AUT26_RS10585 and AUT26_RS08775 and AUT26_RS19770 and AUT26_RS06050 and AUT26_RS09460 and AUT26_RS04900 | -
anteisopentadecanoyl-lipoteichoic acid synthesis (n=24), linked, N-acetylglucosamine substituted | 24 UDP-N-acetylglucosamine + Anteisopentadecanoyllipoteichoic acid (n=24), linked, unsubstituted <-> 24 UDP + Anteisopentadecanoyllipoteichoic acid (n=24), linked, N-acetyl-D-glucosamine | cytosol | 2.7.8.- | AUT26_RS12815 | -
NCAIR synthetase and NCAIR mutase | ATP + H2CO3 + AIR -> ADP + Phosphate + H+ + 5'-Phosphoribosyl-4-carboxy-5-aminoimidazole | cytosol | - | AUT26_RS05750 and AUT26_RS05755 | -
4-amino-5-hydroxymethyl-2-methylpyrimidine synthetase | H2O + AIR <-> 0.5 O2 + Phosphate + H+ + Glycolaldehyde + Toxopyrimidine | cytosol | - | AUT26_RS12130 | -
Acetyl-CoA:carbon-dioxide ligase (ADP-forming) | Acetyl-CoA + Carboxybiotin-carboxyl-carrier protein -> Malonyl-CoA + Holo-[carboxylase] | cytosol | 6.4.1.2 | AUT26_RS06195 | -
guanylate kinase (GMP:dATP) | H+ + dATP + GMP <-> GDP + dADP | cytosol | - | AUT26_RS11165 | -
RNA transcription | -> RNA transcription | cytosol | - | AUT26_RS14325 and AUT26_RS12205 and AUT26_RS13390 and AUT26_RS06820 and AUT26_RS07720 and AUT26_RS04770 and AUT26_RS14545 and AUT26_RS12095 and AUT26_RS14540 and AUT26_RS20255 | -
Ferrocytochrome-c:oxygen oxidoreductase | O2 + 4 H+ + 4 Cytochrome c2+ <-> 2 H2O + 4 Cytochrome c3+ | cytosol | 1.7.2.1, 1.9.3.1 | AUT26_RS10945 or AUT26_RS10940 or AUT26_RS10905 | -
aldehyde dehydrogenase (aminoacetaldehyde, NAD) | H2O + NAD + Aminoacetaldehyde -> NADH + Glycine + 2 H+ | cytosol | - | AUT26_RS19705 and AUT26_RS02415 and AUT26_RS09790 and AUT26_RS02395 and AUT26_RS15035 | -
aminopeptidase | H2O + Ala-Leu -> L-Alanine + L-Leucine | cytosol | 3.4.13.18 | (AUT26_RS14370 and AUT26_RS11140 and AUT26_RS07610) or AUT26_RS07700 or (AUT26_RS11815 and AUT26_RS10535) | -
FACOAL170(anteiso) | ATP + CoA + fa12 -> PPi + AMP + fa12coa | cytosol | 6.2.1.3 | AUT26_RS18880 and AUT26_RS01510 and AUT26_RS14380 and AUT26_RS10435 and AUT26_RS07410 and AUT26_RS08895 and AUT26_RS05825 | -
Protein biosynthesis | -> Protein biosynthesis | cytosol | - | AUT26_RS14330 and AUT26_RS20115 and AUT26_RS00410 and AUT26_RS14470 and AUT26_RS14260 and AUT26_RS14490 and AUT26_RS08015 and AUT26_RS12210 and AUT26_RS14580 and AUT26_RS17875 and AUT26_RS00550 and AUT26_RS06320 and AUT26_RS14425 and AUT26_RS14335 and AUT26_RS14420 and AUT26_RS11300 and AUT26_RS20100 and AUT26_RS05425 and AUT26_RS07135 and AUT26_RS00650 and AUT26_RS17880 and AUT26_RS14480 and AUT26_RS14535 and AUT26_RS20315 and AUT26_RS14465 and AUT26_RS14455 and AUT26_RS14140 and AUT26_RS11700 and AUT26_RS10525 and AUT26_RS11275 and AUT26_RS14495 and AUT26_RS14560 and AUT26_RS11400 and AUT26_RS14565 and AUT26_RS14340 and AUT26_RS17885 and AUT26_RS14460 and AUT26_RS07085 and AUT26_RS12110 and AUT26_RS07210 and AUT26_RS14415 and AUT26_RS12870 and AUT26_RS14320 and AUT26_RS14530 and AUT26_RS11695 and AUT26_RS14505 and AUT26_RS03825 and AUT26_RS06870 and AUT26_RS06330 and AUT26_RS14500 and AUT26_RS14440 and AUT26_RS11755 and AUT26_RS11735 and AUT26_RS06325 and AUT26_RS14445 and AUT26_RS14410 and AUT26_RS11260 and AUT26_RS12090 and AUT26_RS11075 and AUT26_RS14430 and AUT26_RS07090 and AUT26_RS12375 and AUT26_RS14475 and AUT26_RS11100 and AUT26_RS12330 and AUT26_RS14265 and AUT26_RS14435 and AUT26_RS20105 and AUT26_RS14485 and AUT26_RS07130 and AUT26_RS06570 and AUT26_RS11295 and AUT26_RS14450 | -
Octodecanoyl-ACP:NADP+ oxidoreductase (A-specific) | NADPH + H+ + trans-Octodec-2-enoyl-ACP -> NADP + Octodecanoyl-ACP | cytosol | 1.3.1.0 | AUT26_RS10490 | -
4-methyl-trans-pent-2-enoyl-ACP:NADP+ oxidoreductase (A-specific) | NADPH + H+ + 4-methyl-trans-pent-2-enoyl-ACP -> NADP + 4-methyl-pentanoyl-ACP | cytosol | 1.3.1.0 | AUT26_RS10490 | -
4-methyl-pentanoyl-ACP:malonyl-[acyl-carrier-protein] C-acyltransferase (decarboxylating) | Malonyl-acyl-carrierprotein- + 4-methyl-pentanoyl-ACP -> CO2 + ACP + 6-methyl-3-oxo-heptanoyl-ACP | cytosol | 2.3.1.0 | AUT26_RS14395 and AUT26_RS12030 and AUT26_RS12040 | -
6-methyl-3-oxo-heptanoyl-ACP:NADP+ oxidoreductase | NADPH + H+ + 6-methyl-3-oxo-heptanoyl-ACP <-> NADP + 6-methyl-3-hydroxy-heptanoyl-ACP | cytosol | 1.1.1.0 | AUT26_RS08520 and AUT26_RS04790 and AUT26_RS10485 and AUT26_RS19700 and AUT26_RS09820 and AUT26_RS18065 and AUT26_RS01495 and AUT26_RS01000 and AUT26_RS17045 and AUT26_RS10585 and AUT26_RS20020 and AUT26_RS09660 and AUT26_RS08775 and AUT26_RS19770 and AUT26_RS06050 and AUT26_RS09460 and AUT26_RS04900 | -
12-methyl-trans-tridec-2-enoyl-ACP:NADP+ oxidoreductase (A-specific) | NADPH + H+ + 12-methyl-trans-tridec-2-enoyl-ACP -> NADP + 12-methyl-tridecanoyl-ACP | cytosol | 1.3.1.0 | AUT26_RS10490 | -
12-methyl-tridecanoyl-ACP:malonyl-[acyl-carrier-protein] C-acyltransferase (decarboxylating) | Malonyl-acyl-carrierprotein- + 12-methyl-tridecanoyl-ACP -> CO2 + ACP + 14-methyl-3-oxo-pentadecanoyl-ACP | cytosol | 2.3.1.0 | AUT26_RS14395 and AUT26_RS12030 and AUT26_RS12040 | -
14-methyl-3-oxo-pentadecanoyl-ACP:NADP+ oxidoreductase | NADPH + H+ + 14-methyl-3-oxo-pentadecanoyl-ACP <-> NADP + 14-methyl-3-hydroxy-pentadecanoyl-ACP | cytosol | 1.1.1.0 | AUT26_RS08520 and AUT26_RS04790 and AUT26_RS10485 and AUT26_RS19700 and AUT26_RS09820 and AUT26_RS18065 and AUT26_RS04900 and AUT26_RS01000 and AUT26_RS17045 and AUT26_RS10585 and AUT26_RS20020 and AUT26_RS09660 and AUT26_RS08775 and AUT26_RS19770 and AUT26_RS06050 and AUT26_RS09460 and AUT26_RS01495 | -
acyl-CoA dehydrogenase (decanoyl-CoA) | NADH + H+ + (2E)-Decenoyl-CoA -> NAD + Decanoyl-CoA | cytosol | - | AUT26_RS10605 | -
2-Acetolactate methylmutase | ALCTT <-> 2-Oxo-3-hydroxyisovalerate | cytosol | 5.4.99.3 | AUT26_RS12395 | -
3-Oxooctodecanoyl-ACP:malonyl-[acyl-carrier-protein] C-acyltransferase (decarboxylating) | hexadecanoyl-acp + Malonyl-acyl-carrierprotein- -> CO2 + ACP + 3-Oxooctodecanoyl-ACP | cytosol | 2.3.1.0 | AUT26_RS14395 and AUT26_RS12030 and AUT26_RS12040 | -
3-Hydroxyoctodecanoyl-ACP:NADP+ oxidoreductase | NADPH + H+ + 3-Oxooctodecanoyl-ACP <-> NADP + 3-Hydroxyoctodecanoyl-ACP | cytosol | 1.1.1.0 | AUT26_RS08520 and AUT26_RS04790 and AUT26_RS10485 and AUT26_RS19700 and AUT26_RS01495 and AUT26_RS09820 and AUT26_RS18065 and AUT26_RS01000 and AUT26_RS17045 and AUT26_RS10585 and AUT26_RS20020 and AUT26_RS09660 and AUT26_RS08775 and AUT26_RS19770 and AUT26_RS06050 and AUT26_RS09460 and AUT26_RS04900 | -
isopentadecanoyl-lipoteichoic acid synthesis (n=24), linked, N-acetylglucosamine substituted | 24 UDP-N-acetylglucosamine + Isopentadecanoyllipoteichoic acid (n=24), linked, unsubstituted <-> 24 UDP + Isopentadecanoyllipoteichoic acid (n=24), linked, N-acetyl-D-glucosamine | cytosol | 2.7.8.- | AUT26_RS12815 | -
rxn04132 | H2O + 5-Hydroxyisourate -> CO2 + H+ + (R)-Allantoin | cytosol | - | - | -
D-mannose-6-phosphate aldose-ketose-isomerase | D-mannose-6-phosphate <-> D-fructose-6-phosphate | cytosol | 5.3.1.8 | AUT26_RS05740 and AUT26_RS09845 | -
ATP:D-fructose 6-phosphotransferase | ATP + D-Fructose <-> ADP + H+ + D-fructose-6-phosphate | cytosol | 2.7.1.1, 2.7.1.4 | AUT26_RS00280 and AUT26_RS01780 and AUT26_RS18670 | -
D-glucose-6-phosphate aldose-ketose-isomerase | D-glucose-6-phosphate <-> D-fructose-6-phosphate | cytosol | 5.3.1.9 | AUT26_RS10365 | -
ATP:5-dehydro-2-deoxy-D-gluconate 6-phosphotransferase | ATP + DKH <-> ADP + H+ + DKHP | cytosol | - | AUT26_RS04605 and AUT26_RS04640 | -
sulphite reductase | 3 H2O + H2S + 3 Oxidizedferredoxin <-> 6 H+ + Sulfite + 3 Reducedferredoxin | cytosol | 1.8.7.1 | AUT26_RS15160 | -
isoheptadecanoyl-lipoteichoic acid synthesis (n=24), linked, N-acetylglucosamine substituted | 24 UDP-N-acetylglucosamine + Isoheptadecanoyllipoteichoic acid (n=24), linked, unsubstituted <-> 24 UDP + Isoheptadecanoyllipoteichoic acid (n=24), linked, N-acetyl-D-glucosamine | cytosol | 2.7.8.- | AUT26_RS12815 | -
FACOAL140(ISO) | ATP + CoA + fa1 -> PPi + AMP + fa1coa | cytosol | 6.2.1.3 | AUT26_RS18880 and AUT26_RS01510 and AUT26_RS14380 and AUT26_RS10435 and AUT26_RS07410 and AUT26_RS08895 and AUT26_RS05825 | -
beta-glucosidase (methyl-alpha-D-glucoside) | H2O + alpha-Methyl-D-glucoside <-> D-Glucose + Methanol | cytosol | 3.2.1.21 | AUT26_RS14510 and AUT26_RS02875 | -
D-glucose aldose-ketose-isomerase | D-Glucose <-> D-Fructose | cytosol | 5.3.1.5 | AUT26_RS17645 | -
beta-glucosidase | H2O + beta-Methylglucoside <-> D-Glucose + Methanol | cytosol | 3.2.1.21 | AUT26_RS14510 and AUT26_RS02875 | -
FACOAL170(ISO) | ATP + CoA + fa11 -> PPi + AMP + fa11coa | cytosol | 6.2.1.3 | AUT26_RS18880 and AUT26_RS01510 and AUT26_RS14380 and AUT26_RS10435 and AUT26_RS07410 and AUT26_RS08895 and AUT26_RS05825 | -
stearoyl-lipoteichoic acid synthesis (n=24), linked, N-acetylglucosamine substituted | 24 UDP-N-acetylglucosamine + Stearoyllipoteichoic acid (n=24), linked, unsubstituted <-> 24 UDP + Stearoyllipoteichoic acid (n=24), linked, N-acetyl-D-glucosamine | cytosol | 2.7.8.- | AUT26_RS12815 | -
FACOAL150(ISO) | ATP + CoA + fa3 -> PPi + AMP + fa3coa | cytosol | 6.2.1.3 | AUT26_RS18880 and AUT26_RS01510 and AUT26_RS14380 and AUT26_RS10435 and AUT26_RS07410 and AUT26_RS08895 and AUT26_RS05825 | -
Dihydrolipoamide:NAD+ oxidoreductase | NAD + Dihydrolipoamide <-> NADH + H+ + Lipoamide | cytosol | 1.8.1.4 | AUT26_RS07695 or AUT26_RS06125 | -
isohexadecanoyl-lipoteichoic acid synthesis (n=24), linked, N-acetylglucosamine substituted | 24 UDP-N-acetylglucosamine + Isohexadecanoyllipoteichoic acid (n=24), linked, unsubstituted <-> 24 UDP + Isohexadecanoyllipoteichoic acid (n=24), linked, N-acetyl-D-glucosamine | cytosol | 2.7.8.- | AUT26_RS12815 | -
6-phospho-beta-D-glucosyl-(1->4)-D-glucose 6-phosphoglucohydrolase | H2O + cellobiose 6-phoshate -> D-Glucose + D-glucose-6-phosphate | cytosol | 3.2.1.86 | AUT26_RS14185 | -
1,4-alpha-glucan-branching enzyme | Phosphate + Glycogen <-> Glucose-1-phosphate + glycogen(n-1) | cytosol | - | AUT26_RS03855 | -
acyl-CoA dehydrogenase (dodecanoyl-CoA) | NADH + H+ + (2E)-Dodecenoyl-CoA -> NAD + Lauroyl-CoA | cytosol | - | AUT26_RS10605 | -
rxn04133 | H2O + 5-Hydroxyisourate -> CO2 + H+ + Allantoin | cytosol | - | - | -
Allantoin amidohydrolase | H2O + Allantoin <-> Allantoate | cytosol | 3.5.2.5 | AUT26_RS16695 | -
myristoyl-lipoteichoic acid synthesis (n=24), linked, N-acetylglucosamine substituted | 24 UDP-N-acetylglucosamine + Myristoyllipoteichoic acid (n=24), linked, unsubstituted <-> 24 UDP + Myristoyllipoteichoic acid (n=24), linked, N-acetyl-D-glucosamine | cytosol | 2.7.8.- | AUT26_RS12815 | -
protein-dithiol:NADP+ oxidoreductase | NADP + Protein dithiol <-> NADPH + H+ + Protein disulfide | cytosol | 1.8.1.8 | AUT26_RS13775 | -
2-Methylpropanoyl-CoA:oxygen 2,3-oxidoreductase | O2 + 2 Isobutyryl-CoA -> 2 H2O + 2 Methacrylyl-CoA | cytosol | 1.3.99.2 | AUT26_RS17955 | -
isotetradecanoyl-lipoteichoic acid synthesis (n=24), linked, N-acetylglucosamine substituted | 24 UDP-N-acetylglucosamine + Isotetradecanoyllipoteichoic acid (n=24), linked, unsubstituted <-> 24 UDP + Isotetradecanoyllipoteichoic acid (n=24), linked, N-acetyl-D-glucosamine | cytosol | 2.7.8.- | AUT26_RS12815 | -
palmitoyl-1-acylglycerol-3-phosphate O-acyltransferase | Palmitoyl-CoA + 1-hexadecanoyl-sn-glycerol 3-phosphate -> CoA + 1,2-dihexadecanoyl-sn-glycerol 3-phosphate | cytosol | 2.3.1.51 | AUT26_RS07350 and AUT26_RS07435 and AUT26_RS10300 | -
2-octaprenyl-6-methoxyphenol hydroxylase | O2 + 2-Octaprenyl-6-methoxyphenol -> H2O + 2-Octaprenyl-6-methoxy-1,4-benzoquinone | cytosol | - | - | -
Adenosine 3',5'-bisphosphate 3'-phosphohydrolase | H2O + Adenosine 3-5-bisphosphate -> Phosphate + AMP | cytosol | 3.1.3.7 | - | -
S-Adenosyl-L-methionine hydrolase | H+ + 5-Methylthioadenosine + L-Homoserine -> H2O + S-Adenosyl-L-methionine | cytosol | 3.3.1.2 | - | -
Methyltransferase | S-Adenosyl-L-methionine + Tetrahydropteroyltri-L-glutamate -> S-Adenosyl-homocysteine + H+ + 5-Methyltetrahydropteroyltri-L-glutamate | cytosol | 2.1.1.- | AUT26_RS09045 | -
2-octaprenylphenol hydroxylase | O2 + 2 2-Octaprenylphenol -> 2 2-Octaprenyl-6-hydroxyphenol | cytosol | - | - | -
peptide-methionine:thioredoxin-disulfide S-oxidoreductase | H2O + trdox + Peptide-L-methionine <-> trdrd + Peptide-L-methionine (R)-S-oxide | cytosol | 1.8.4.12 | AUT26_RS07915 | -
hydrogen peroxide reductase (thioredoxin) | H2O2 + trdrd -> 2 H2O + trdox | cytosol | 1.11.1.- | AUT26_RS14940 and AUT26_RS17755 and AUT26_RS20280 | -
2-Acetolactate pyruvate-lyase (carboxylating) | TPP + ALCTT <-> Pyruvate + 2-Hydroxyethyl-ThPP | cytosol | 2.2.1.6 | AUT26_RS12405 and AUT26_RS12400 | -
3-deoxy-D-manno-octulosonate D-arabinose-lyase (pyruvate-forming) | Pyruvate + D-Arabinose -> KDO | cytosol | 4.1.2.23 | - | -
(S)-2-Aceto-2-hydroxybutanoate pyruvate-lyase (carboxylating) | 2-Oxobutyrate + 2-Hydroxyethyl-ThPP <-> TPP + 2-Aceto-2-hydroxybutanoate | cytosol | 2.2.1.6 | AUT26_RS12405 and AUT26_RS12400 | -